One subsystem of reduced_model_S20 (LewisLabUCSD/iCHO3K), a genome-scale metabolic model of an organism or community that the file does not name: 4 reactions and 43 genes.

1. cytochrome c oxidase, mitochondrial Complex IV
   7.92 H+ [mitochondrion] + o2 [mitochondrion] + 4 ferrocytochrome c [mitochondrion] -> 1.96 h2o [mitochondrion] + 4 ferricytochrome c [mitochondrion] + 4 H+ [mitochondrial intermembrane space] + 0.02 superoxide anion [mitochondrion]
   Genes: COX1 and COX2 and COX3 and LOC100770670 and LOC100757022 and LOC100765757 and LOC100768321 and LOC100764001 and LOC100757101 and (LOC100766809 or LOC100768457) and LOC113837268 and LOC103161269 and (LOC100756540 or LOC100767351) and (LOC100764866 or LOC100772782) and LOC103158861 and (LOC100756118 or LOC100759281) and LOC100755207 and LOC100767292 and LOC100764018 and LOC100762701 and LOC100761465 and LOC100759549 and LOC100766959 and LOC100761903 and LOC100756398 and LOC100763079 and LOC100772471 and LOC100751499 and LOC100758725 and LOC100758878 and LOC100768660 and LOC100769017

2. Complex II reaction for respiratory chain
   ubiquinone-10 + FADH2 -> ubiquinol-10 + FAD  (mitochondrion)
   Genes: Etfdh or (Etfb and Etfa)

3. inorganic diphosphatase, EC 3.6.1.1
   diphosphate + h2o -> H+ + 2 phosphate  (cytosol)
   Genes: Ppa1 or Lhpp or Prune1

4. inorganic diphosphatase, EC 3.6.1.1
   h2o + diphosphate -> H+ + 2 phosphate  (mitochondrion)
   Genes: LOC100756805

Genes: COX1, COX2, COX3, LOC100770670, LOC100757022, LOC100765757, LOC100768321, LOC100764001, LOC100757101, LOC100766809, LOC100768457, LOC113837268, LOC103161269, LOC100756540, LOC100767351, LOC100764866, LOC100772782, LOC103158861, LOC100756118, LOC100759281, LOC100755207, LOC100767292, LOC100764018, LOC100762701, LOC100761465, LOC100759549, LOC100766959, LOC100761903, LOC100756398, LOC100763079, LOC100772471, LOC100751499, LOC100758725, LOC100758878, LOC100768660, LOC100769017, Etfdh, Etfb, Etfa, Ppa1, Lhpp, Prune1, LOC100756805

Subsystem: OXIDATIVE PHOSPHORYLATION